Cardiolipin Biosynthesis CL(16:0/16:0/16:1(9Z)/14:0) (SMP0672125)

Organism: Escherichia coli O6:H1 (strain CFT073 / ATCC 700928 / UPEC)
Category: Metabolite Pathway / Metabolic
Propagated by homology from SMP0641418

Summary:
Phospholipids are membrane components in E. coli. The major phospholipids of E. coli are phosphatidylethanolamine, phosphatidylglycerol, and cardiolipin. All phospholipids contain sn-glycerol-3-phosphate esterified with fatty acids at the sn-1 and sn-2 positions. The reaction starts from a glycerone phosphate (dihydroxyacetone phosphate) produced in glycolysis. The glycerone phosphate is transformed into an sn-glycerol 3-phosphate (glycerol 3 phosphate) by NADPH-driven glycerol-3-phosphate dehydrogenase. sn-Glycerol 3-phosphate is transformed to a 1-acyl-sn-glycerol 3-phosphate (lysophosphatidic acid). This can be achieved by an sn-glycerol-3-phosphate acyltransferase that interacts either with a long-chain acyl-CoA or with an acyl-[acp]. The 1-acyl-sn-glycerol 3-phosphate is transformed into a 1,2-diacyl-sn-glycerol 3-phosphate (phosphatidic acid) through a 1-acylglycerol-3-phosphate O-acyltransferase. This compound is then converted into a CPD-diacylglycerol through a CTP phosphatidate cytididyltransferase. CPD-diacylglycerol can be transformed either into an L-1-phosphatidylserine or an L-1-phosphatidylglycerol-phosphate through a phosphatidylserine synthase or a phosphatidylglycerophosphate synthase, respectively. The L-1-phosphatidylserine transforms into L-1-phosphatidylethanolamine through a phosphatidylserine decarboxylase. On the other hand, L-1-phosphatidylglycerol-phosphate gets transformed into an L-1-phosphatidyl-glycerol through a phosphatidylglycerophosphatase. These 2 products combine to produce a cardiolipin and an ethanolamine. The L-1 phosphatidyl-glycerol can also interact with cardiolipin synthase resulting in a glycerol and a cardiolipin.

References:
PMID 8041620, PMID 9278503, PMID 16738553, PMID 10074094, PMID 6251087, PMID 6997313, PMID 1557036, PMID 2995358, PMID 2002065, PMID 9205837, PMID 3042771, PMID 7610040, PMID 2846511, PMID 8940025, PMID 9097039, PMID 2846510, PMID 8905232